411467.62 (emmamglass/ProbioticsAndWomensHealth): Pentose and glucuronate interconversions
Organism: Pseudoflavonifractor capillosus ATCC 29799
13 reactions and 12 genes.
The model file names no subsystems; reactions are grouped by the subsystem or pathway that their identifiers have in BiGG, VMH, KEGG or MetaCyc, so a group may be only a fragment of its pathway.
The model names genes by KEGG entries, such as bhu:bhn_I1060. These are probably homologs, not this organism's own genes.

- L-Lyxulose + ATP <=> L-Xylulose 1-phosphate + ADP + H+ in the cytosol. Atp:L-Xylulose 1-Phosphotransferase (EC 2.7.1.5), encoded by bhu:bhn_I1060.
- L-Xylulose 1-phosphate <=> Glycolaldehyde + Glycerone-phosphate in the cytosol. L-Xylulose 1-Phosphate Glycolaldehyde-Lyase (Glycerone-Phosphate-Forming) (EC 4.1.2.19), encoded by eel:EUBELI_20222.
- D-Mannonate => 2-keto-3-deoxygluconate + H2O in the cytosol. D-mannonate hydro-lyase (EC 4.2.1.8), encoded by ibu:IB211_00771c.
- NAD + 2-keto-3-deoxygluconate <=> 2,5-Diketo-3-deoxy-D-gluconate + NADH + H+ in the cytosol. 2-Dehydro-3-deoxy-D-gluconate:NAD+ 5-oxidoreductase (EC 1.1.1.125, 1.1.1.127), encoded by swa:A284_11480.
- UTP + Glucose-1-phosphate <=> PPi + UDP-glucose in the cytosol. GALU (EC 2.7.7.9), encoded by fpla:A4U99_14110.
- alpha-L-Arabinose <=> L-Ribulose in the cytosol. L-Arabinose aldose-ketose-isomerase (EC 5.3.1.4), encoded by ova:OBV_11920.
- ATP + L-Ribulose <=> L-ribulose-5-phosphate + ADP + H+ in the cytosol. ATP:L-ribulose 5-phosphotransferase (EC 2.7.1.16), encoded by lpl:lp_3556.
- L-ribulose-5-phosphate <=> D-Xylulose5-phosphate in the cytosol. L-ribulose-5-phosphate 4-epimerase (EC 5.1.3.4), encoded by lacy:A4V08_30080.
- D-Lyxulose + ATP <=> ADP + H+ + D-Xylulose5-phosphate in the cytosol. Xylulokinase (EC 2.7.1.17), encoded by ova:OBV_11050.
- beta-D-Glucuronic acid <=> D-Fructuronate in the cytosol. D-glucuronate aldose-ketose-isomerase (EC 5.3.1.12), encoded by ibu:IB211_00772c.
- galacturonate <=> D-Tagaturonate in the cytosol. D-Galacturonate aldose-ketose-isomerase (EC 5.3.1.12), encoded by ibu:IB211_00772c.
- 2,5-Dioxopentanoate + H2O + NADP <=> NADPH + 2-Oxoglutarate + 2 H+ in the cytosol. 2,5-dioxopentanoate:NADP+ 5-oxidoreductase (EC 1.2.1.26, 1.2.1.3), encoded by cpor:BED41_00575 or fpla:A4U99_05100.
- alpha-D-Ribulose + ATP <=> ADP + H+ + D-Ribulose5-phosphate in the cytosol. ATP:D-ribulose 5-phosphotransferase (EC 2.7.1.16), encoded by lpl:lp_3556.